AGORA 1.03 Bacteroides sp. D20: Vitamin B2 metabolism
Organism: Bacteroides sp. D20
13 reactions and 13 genes.

1. 3,4-Dihydroxy-2-butanone-4-phosphate synthase, EC 4.1.99.12
   D-ribulose 5-phosphate(2-) -> 3,4-dihydroxy-2-butanone 4-phosphate + Formate + H+  (cytosol)
   Genes: 585543.3.peg.1534 or 585543.3.peg.1701

2. riboflavin synthase, EC 2.5.1.78, 2.5.1.9
   4-(1-D-Ribitylamino)-5-aminouracil + 3,4-dihydroxy-2-butanone 4-phosphate -> 6,7-Dimethyl-8-(1-D-ribityl)lumazine + 2 H2O + phosphate  (cytosol)
   Genes: 585543.3.peg.277

3. riboflavin synthase, EC 2.5.1.9
   2 6,7-Dimethyl-8-(1-D-ribityl)lumazine -> 4-(1-D-Ribitylamino)-5-aminouracil + Riboflavin  (cytosol)
   Genes: 585543.3.peg.2941

4. Riboflavin Kinase, EC 2.7.1.26
   ATP + Riboflavin -> ADP + FMN + H+  (cytosol)
   Genes: 585543.3.peg.1430

5. FMN Adenylyltransferase, EC 2.7.7.2
   ATP + FMN + H+ -> FAD + Diphosphate  (cytosol)
   Genes: 585543.3.peg.1430

6. FMN reductase, EC 1.5.1.-, 1.5.1.38, 1.5.1.39
   FMN + H+ + NADPH -> Reduced FMN + NADP+  (cytosol)
   Genes: 585543.3.peg.2399

7. Ferroxidase, EC 1.16.3.1
   4 Fe2+ + 4 H+ + O2 -> 4 Fe3+ + 2 H2O  (cytosol)
   Genes: 585543.3.peg.1924

8. GTP cyclohydrolase II
   GTP + 3 H2O -> 2,5-Diamino-6-hydroxy-4-(5-phosphoribosylamino)-pyrimidine + Formate + 2 H+ + Diphosphate  (cytosol)
   Genes: 585543.3.peg.1534 or 585543.3.peg.1701

9. diaminohydroxyphosphoribosylaminopyrimidine deaminase
   2,5-Diamino-6-hydroxy-4-(5-phosphoribosylamino)-pyrimidine + H2O + H+ -> 5-Amino-6-(5-phosphoribosylamino)uracil + Ammonium  (cytosol)
   Genes: 585543.3.peg.1615

10. 5-amino-6-(5-phosphoribosylamino)uracil reductase, EC 1.1.1.193
   5-Amino-6-(5-phosphoribosylamino)uracil + H+ + NADPH -> 5-Amino-6-(5-phosphoribitylamino)uracil + NADP+  (cytosol)
   Genes: 585543.3.peg.1615

11. pyrimidine phosphatase, EC 3.1.3.-, 3.1.3.104
   5-Amino-6-(5-phosphoribitylamino)uracil + H2O -> 4-(1-D-Ribitylamino)-5-aminouracil + phosphate  (cytosol)

12. GTP diphosphokinase, EC 2.7.6.5
   ATP + GTP -> AMP + Guanosine 3-diphosphate 5-triphosphate + H+  (cytosol)
   Genes: 585543.3.peg.3254 or 585543.3.peg.487

13. 5-Nucleotidase (dTMP), EC 3.1.3.35, 3.1.3.5, 3.1.3.89
   H2O + NMN -> phosphate + N-Ribosylnicotinamide  (cytosol)
   Genes: 585543.3.peg.1034 or (585543.3.peg.1649 and 585543.3.peg.1650)